Exchange/demand reaction in Streptococcus agalactiae MRI Z1 219
Subsystem of AGORA2 Streptococcus agalactiae MRI Z1 219, a genome-scale metabolic model of Streptococcus agalactiae MRI Z1 219, version 2.01. It holds 474 reactions and 123 genes.

1. Demand for ATP, Cytosolic
   ATP + Water → ADP + proton + hydrogenphosphate  (cytosol)
   MetaNetX MNXR892

2. DNA replication
   → DNA replication  (cytosol)
   Genes: SAG0167_RS113325 and SAG0167_RS118755 and (WP_000221690.1 or SAG0167_RS113200) and SAG0167_RS119875 and SAG0167_RS120760 and (QOR44_RS07790 [WP_000351869.1] or SAG0167_RS113205) and SAG0167_RS113735 and (SAG0167_RS112995 or SAG0167_RS112450) and SAG0167_RS120025 and SAG0167_RS116700 and unknown gene and SAG0167_RS121170 and SAG0167_RS112690 and (SAG0167_RS119870 or dnaA [WP_000138202.1]) and SAG0167_RS118570 and (WP_017649759.1 or SAG0167_RS111470 or WP_000734875.1 or WP_000838178.1) and (SAG0167_RS114950 or gyrB [WP_000134196.1] or WP_017649731.1) and (WP_000246611.1 or SAG0167_RS117625) and SAG0167_RS120755 and SAG0167_RS115760 and SAG0167_RS118275 and (WP_001152975.1 or SAG0167_RS113090) and unknown gene

3. Protein biosynthesis
   → Protein biosynthesis  (cytosol)
   Genes: SAG0167_RS115610 and unknown gene and SAG0167_RS119925 and SAG0167_RS116965 and SAG0167_RS120215 and SAG0167_RS115580 and SAG0167_RS111690 and SAG0167_RS113540 and SAG0167_RS112090 and SAG0167_RS111685 and (SAG0167_RS119430 or SAG0167_RS01000000121200) and SAG0167_RS118395 and SAG0167_RS117005 and SAG0167_RS111750 and SAG0167_RS113740 and SAG0167_RS116960 and SAG0167_RS117050 and SAG0167_RS117035 and SAG0167_RS112785 and SAG0167_RS117075 and SAG0167_RS120170 and SAG0167_RS121105 and unknown gene and SAG0167_RS116475 and SAG0167_RS118210 and SAG0167_RS119425 and SAG0167_RS119815 and SAG0167_RS114395 and SAG0167_RS119665 and SAG0167_RS114210 and SAG0167_RS115655 and (fmt [WP_000163893.1] or SAG0167_RS116705) and SAG0167_RS115200 and SAG0167_RS116995 and SAG0167_RS115175 and SAG0167_RS120095 and SAG0167_RS116955 and SAG0167_RS117040 and SAG0167_RS113550 and SAG0167_RS117030 and SAG0167_RS111760 and SAG0167_RS116985 and SAG0167_RS113545 and SAG0167_RS116980 and SAG0167_RS117080 and SAG0167_RS116975 and SAG0167_RS111810 and (SAG0167_RS117025 or SAG0167_RS114015) and SAG0167_RS113730 and SAG0167_RS117015 and SAG0167_RS119130 and SAG0167_RS117055 and SAG0167_RS111060 and SAG0167_RS115150 and SAG0167_RS115855 and SAG0167_RS117000 and SAG0167_RS113040 and SAG0167_RS112085 and SAG0167_RS119680 and SAG0167_RS117020 and SAG0167_RS117090 and SAG0167_RS112795 and SAG0167_RS116485 and SAG0167_RS116055 and SAG0167_RS118670 and SAG0167_RS115145 and SAG0167_RS119415 and SAG0167_RS117010 and SAG0167_RS116990 and SAG0167_RS111460 and SAG0167_RS119420 and SAG0167_RS117045 and SAG0167_RS114090 and SAG0167_RS119395 and SAG0167_RS114095 and SAG0167_RS115405 and SAG0167_RS116970

4. RNA transcription
   → RNA transcription  (cytosol)
   Genes: (SAG0167_RS111475 or rpoD [WP_000818341.1]) and SAG0167_RS115395 and SAG0167_RS115390 and SAG0167_RS117085 and (WP_000754611.1 or SAG0167_RS118870) and SAG0167_RS119015 and unknown genes and SAG0167_RS111905 and SAG0167_RS118250 and SAG0167_RS111840 and SAG0167_RS118270 and SAG0167_RS118255

Boundary reactions, cytosol, leaves the system: 5-deoxyribose; 5-Methylthio-D-ribose; Hydroquinone; Sodium; Biotin; 5-Deoxyadenosine; teichuronic acid (GlcA + GalNac, 45 repeating unit).

Boundary reactions, cytosol, both ways: 4,5-dihydroxy-2,3-pentanedione; Produced biomass; Peptidoglycan polymer (n-1 subunits); Sulfur.

Boundary reactions, extracellular space, both ways: 1-hydroxy S-ibuprofen; 1-hydroxy S-ibuprofen-glucuronide; 1-OH-midazolam-glucuronide; 1-OH-midazolam; meso-2,6-Diaminoheptanedioate; 2-hydroxy-atorvastatin-acid / ortho-hydroxy-atorvastatin acid; 2-hydroxy-atorvastatin-acyl-glucuronide; 2-hydroxy-atorvastatin-lactone / ortho-hydroxy-atorvastatin lactone; 2-hydroxy-atorvastatin-lactone-glucuronide; 2-hydroxy-S-ibuprofen; 2-hydroxy S-ibuprofen-glucuronide; 2-Hydroxycarbamazepine; 2-Hydroxy Carbamazepine Glucuronide; 2-Hydroxymetronidazole; 2-Hydroxymetronidazole Glucuronide; 3-hydroxy S-ibuprofen; 3-hydroxy S-ibuprofen-glucuronide; 3-methoxy-acetaminophen; 3-Hydroxycarbamazepine; 3-Hydroxy Carbamazepine Glucuronide; 3-Hydroxydesloratadine; 3-Hydroxydesloratadine Glucuronide; 3-Hydroxy N-Desethylamiodarone (3-Hydroxy_MDEA) (M8); 3-Hydroxy N-Desethylamiodarone Glucuronide (3-Hydroxy_MDEA_Glc) (M15); 3-Hydroxymorphinan; 3-Hydroxymorphinan O-Glucuronide; 4-Amino-5-hydroxymethyl-2-methylpyrimidine; 4-Dehydroxytempol; 4-Dehydroxytempol 1-O-Glucuronide; 4-OH-midazolam-glucuronide; 4-Hydroxydiclofenac; 4-Hydroxydiclofenac Glucuronide; 4-Hydroxybenzyl Ketoprofen; 4-Hydroxybenzyl Ketoprofen Glucuronide; 4-Hydroxy Levamisole (M1); 4-Hydroxy Levamisole Glucuronide; 4-Hydroxymethamphetamine; 4-Hydroxymethamphetamine Glucuronide; 4-Hydroxypropanolol; 4-Hydroxypropranolol Glucuronide; 4-Hydroxytriazolam; 4-Hydroxy Triazolam Glucuronide; 4-Hydroxyvoriconazole; 4-Hydroxyvoriconazole Glucuronide; 4-OH-midazolam; 5-Hydroxy-Sulfapyridine; 5-Hydroxy-Sulfapyridine-O-Glucuronide; 5-hydroxy-fluvastatin; 5-hydroxy-fluvastatin-glucuronide; 6-beta-OH-gliclazide; 6-beta-OH-gliclazide-glucuronide; 6-hydroxy-fluvastatin; 6-hydroxy-fluvastatin-glucuronide; 7-Aminoclonazepam; 7-beta-OH-gliclazide; 7-beta-OH-gliclazide-glucuronide; 7-hydroxy-Efavirenz; 7-hydroxy-Efavirenz Glucuronide; 8,14-Dihydroxyefavirenz; 8,14-Dihydroxyefavirenz Glucuronide; 8-hydroxy-Efavirenz; 8-hydroxy-Efavirenz Glucuronide; chenodeoxycholate; N-Hydroxylated Phenacetin; N-Hydroxylated Phenacetin Glucuronide; R-6-Hydroxywarfarin; R-6-Hydroxywarfarin Glucuronate; R-7-Hydroxywarfarin; R-7-Hydroxy Warfarin Glucuronate; R-8-Hydroxywarfarin; R-8-Hydroxywarfarin Glucuronate; S-4-Hydroxywarfarin; S-4-Hydroxywarfarin Glucuronate; S-6-Hydroxywarfarin; S-6-Hydroxywarfarin Glucuronate; Acetate; Acetyl 4-Aminobenzoylglycine; Acetyl 4-Aminobenzoylglycine Glucuronide; Acetaldehyde; N-acetyl-D-glucosamine; acetaminophen/ paracetamol; Acetaminophen Glucuronide; Acetaminophen glucuronide; N-acetylneuraminate; (R)-Acetoin; Adenine; Adenosylcobalamin; L-alanine; L-alanyl-L-aspartate; L-alanyl-L-glutamine; L-alanyl-L-glutamate; L-alanylglycine; L-alanyl-L-histidine; L-alanyl-L-leucine; L-alanyl-L-threonine; 4-Hydroxyalprazolam; 4-Hydroxyalprazolam Glucuronide; Alpha-Hydroxyalprazolam; Alpha-Hydroxyalprazolam Glucuronide; Desmethylalfentanil (AM14); Desmethylalfentanil Glucuronide (AM14 Glucuronide); AM1c (cyclosporine); AM1c-glucuronide (cyclosporine); N-(4-Hydroxyphenyl)Propanamide (AM5); N-(4-Hydroxyphenyl)Propanamide Glucuronide (AM5 Glucuronide); Desmethylnoralfentanil (AM6); Desmethylnoralfentanil Glucuronide (AM6 Glucuronide); Amiodarone; Carboxylamiodarone (M12); Carboxylamiodarone Glucuronide (M19); Amiodarone Glucuronide (M16); 4-Aminobenzoylglycine; 4-Aminobenzoylglycine Glucuronide; Oxidation Product Of M3 M6; Amantadine M6 Glucuronide; 7-Amino Nitrozepam; L-arabinose; Arbutin; L-arginine; Arsenobetaine; L-asparagine; L-aspartate; atorvastatin-acid; atorvastatin-acyl-glucuronide / G2; atorvastatin-ether-glucuronide -G1; atorvastatin-lactone; atorvastatin-lactone-ether-glucuronide / G3; (Bis-(P-Hydroxyphenyl)-Pyridyl-2-Methane; Bis-(P-Hydroxy-Phenyl)-Pyridyl-2-Methane Glucuronide; BILR 355; BILR M10; BILR M12; BILR M14; BILR M15; BILR M16; BILR M7; Bosentan; Bosentan Glucuronide; Biotin; benzoate; Benzoic Acid Glucuronide; calcium(2+); S-carboxy ibuprofen; S-carboxy ibuprofen glucuronide; Carbamazepine; Carbamazepine Glucuronide; Cadmium; CD6168; CD6168 Glucuronide; cellobiose.

Boundary reactions, extracellular space, both ways: L-cysteinylglycine; Chloramphenicol; Chloramphenicol 3-Glucuronide; Choline; Choline sulfate; Citrate; Chloride; Celecoxib; Carboxycelecoxib; Carboxycelecoxib Glucuronide; Celecoxib Glucuronide; Clopidogrel Carboxylic Acid; Clopidogrel Acyl-Beta-D-Glucuronide; Carbon dioxide; Co2+; L-Carnitine; cerivastatin-M1; cerivastatin-M23; crotonobetaine; Cu2+; cerivastatin-M1-glucuronide; cerivastatin-M23-glucuronide; L-cysteine; Clonazepam; Deaminated Amiodarone (M5); Deaminated Amiodarone Glucuronide (M14); Diclofenac; Diclofenac Acyl Glucuronide; deoxycholic acid; Di-N-Desethylamiodarone (DDEA); Di-N-Desethylamiodarone Glucuronide Conjugate (DDEA_Glc); Desmethylastemizole; Desmethylastemozole Glucuronide; Gemcitabine; 2,2-Difluorodeoxyuridine; glycochenodeoxycholate; 1,4-Dihydroxy-2-naphthoate; Diacetyl; Digoxin; Digoxin 16-Glucuronide; Deleobuvir; Deleobuvir Glucuronide; 5-O-Desmethyl Donepezil; 6-O-Desmethyldonepezil; Donepezil Metabolite M11; Donepezil Metabolite M12; Donepezil Metabolite M13; Donepezil Metabolite M14; Donepezil Metabolite M9; Etravarine Dihydroxylated (M4, M5, M6); Etravarine Dihydroxylated Glucuronide; Dihydroxyvoriconazole; Dihydroxyvoriconazole Glucuronide; 2-deoxy-D-ribose; Dextrorphan; Dextrorphan O-Glucuronide; Efavirenz; Efavirenz Glucuronide; Eltrombopag; Eltrombopag Glucuronide (M2); Eltrombopag M3 (Glucuronide Conjugate); Eltrombopag M4 (Glucuronide Conjugate); Estradiol c; Estriol c; Estrone cytosol; Ethanol; Ezetimibe; Ezetimibe Glucuronide; Fe2+; Fe3+; Ferrichrome; Formate; D-Fructose; fluvastatin; fluvstatin-glucuronide; des-isopropyl-dihydro-fluvastatin-tetranor; des-isopropyl-dihydro-fluvastatin-tetranor-glucuronide; D-Galactose; galactitol; D-Glucosamine; gamma-butyrobetaine; glucuronide-conjugate of 3-methoxy-acetaminophen; D-glucose; D-glucuronate; L-glutamine; Galantamine; Galantamine Glucuronide; L-glutamate; Glycine; Glycyl-L-asparagine; Glycyl-L-aspartate; glycine betaine; Glycerol; Glycerol 3-phosphate; Gly-Cys; Glycyl-L-glutamine; Glycyl-L-glutamate; Glycylleucine; Glycyl-L-methionine; Glycylphenylalanine; Glycylproline; Glycyl-L-tyrosine; Gemfibrozil; Gemfibrozil 1-O-Beta-Glucuronide; Gemfibrozil M1 (4-Ring Hydroxylated Metabolite); Gemfibrozil M2 (Benzyl Alcohol Metabolite); Gemfibrozil M3 (Benzoic Acid Metabolite); M3 Glucuronide; M2 Glucuronide; M1 Glucuronide; glucuronide-thiomethyl-acetaminophen conjugate; proton; Water; Hydrogen sulfide; L-histidine; Hesperetin; Hesperetin 3,7-Diglucuronide; Hesperetin 3-O-Glucuronide (Aglycone Of Hesperidin); Hesperetin 3-O-Sulfate; Hesperetin 3-O-Glucuronide 7-Sulfate; Hesperetin 7-O-Glucuronide (Aglycone Of Hesperidin); Hesperetin 7-O-Sulfate; Hesperetin 7-O-Glucuronide 3-Sulfate; ibuprofen-S; ibuprofen acyl glucuronide; L-isoleucine; Indomethacin; Indomethacin Glucuronide; Indinavir; Indanyl Glucuronide M1; Isosorbide 5-Mononitrate; Isosorbide 5-Mononitrate 2-Beta-D-Glucuronide; potassium; Ketoprofen (2-(3-Benzoylphenyl)Propionic Acid); Ketoprofen Glucuronide; D-lactate; L-lactate; Lactose; L-leucine; Losartan-E3174/ losartan-M6; Losartan; Losartan-N1-glucuronide; Losartan-M4 (glucuronide derivative); Losartan-N2-glucuronide / Losartan-M7; L-lysine; Maltose; Maltohexaose; maltotriose; D-Mannose; mannotriose (beta-1,4).

Boundary reactions, extracellular space, both ways: Midazolam; Midazolam Glucuronide; Midazolam-Glucuronide; D-Methionine; L-methionine; L-methionyl-L-alanine; L-methionine-R-sulfoxide; L-Methionine Sulfoxide; magnesium; Misonidazole; Misonidazole Glucuronide; Mn2+; D-Mannitol; Menaquinone 7; Menaquinone 8; Morphine; Morphine 3-Glucuronide; Morphine 6-Glucuronide; Metronidazole; Metronidazole Beta-D-Glucuronide; Sodium; Nicotinate; Nitrosochloramphenicol; Ammonium; Nisoldipine (M5); Nisoldipine (M5) Glucuronide; Norverapamil; Norverapamil Glucuronide; Nitrazepam, Benzalin, Neozepam; O2; O-Desmethylepigalantamine; O-Desmethylepigalantamine Glucuronide; O-Desmethylgalantamine; O-Desmethylgalantamine Glucuronide; Etravarine Monohydroxylated (M1, M2, M3); Etravarine Monohydroxylated Glucuronide (M7); P-Hydroxyphenobarbital; Phenobarbital O-Glucuronide; Ornithine; L-phenylalanine; Protoheme; p-hydroxyphenylpropionic acid; 3-(3-Hydroxyphenyl)Propionate Glucuronide; Phenacetin Glucuronide; hydrogenphosphate; (R)-Pantothenate; L-proline; Probenecid; Probenecid Acyl Beta-D-Glucuronide; Prontosil; Prontosil Glucuronide; Propranolol; Propranolol Glucuronide; Paroxetine Mi; Paroxetine Mii; Paroxetine Mii Glucuronide; Paroxetine Mi Glucuronide; Putrescine; pitavastatin; pitavastatin-glucuronide; pullulan (n=1200 repeat units, alpha-1,4 and alph-1,6 bounds); pravastatin; pravastatin glucuronide; Ubiquinone-8; R406; Lactam N-Glucuronide Of R406; R529; Glucuronide R529; Regorafenib; Repaglinide; Repaglinide Acyl-Beta-D-Glucuronide; D-ribose; Riboflavin; SKF 104557 (N-Despropyl Ropinirole); SKF 104557 Carbamyl Glucuronide; SKF 96990; SKF 96990 Glucuronide; Hydroxy Ropinirole; SKF 89124 Glucuronide; rosuvastatin; rosuvastatin-glucuronide; Salicin; Sb-611855 (Intermediate Of M3); Sb_Y (Intermediate Of M4); D-glucitol; SCH 488128; SCH 57871; SCH 57871 Glucuronide; L-serine; Nw 1689 (N-Dealkylated Safinamide); Nw 1689 Acyl Glucuronide; Sulfathiazole; Sulfathiazole Glucuronide; simvastatin-acyl-glucuronide; 2-Sulfamoylacetylphenol; 2-Sulfamoylacetylphenol Glucuronide; simvastatin dihydroxy acid form; SN-38; SN38 glucuronide; sulfate; Spermidine; Sulfinpyrazone; Sulfinpyrazone Glucuronide; Sulfinpyrazone Sulfone; Sulfinpyrazone Sulfone Glucuronide; Sitagliptin; Sitagliptin M3 (Ether Glucuronide Conjugate Of A Hydroxylated Derivative); Sitagliptin M4 (N-Carbomyl Glucuronide Conjugate); Succinate; Sucrose; N-(2-Methyl-3-Chlorophenyl)-Anthranilic Acid; Taurine; taurochenodeoxycholate; Taurodeoxycholic acid; Troglitazone; Troglitazone Glucuronide; Thiamin; L-threonine; thiomethyl-sulphoxide-conjugate-acetaminophen; Tolfenamic Acid; Tolfenamic Acid 1A; Tolfenamic Acid 1B; Tolfenamic Acid 1X; Tolfenamic Acid 2; Tolfenamic Acid 2A; Tolfenamic Acid 3; Tolfenamic Acid 4; N-(2-Hydroxymethyl-3-Chlorophenyl)-Anthranilic Acid; N-(2-Hydroxymethyl-3-Chloro-4-Hydroxyphenyl)-Anthranilic Acid; N-(2-Formyl-3-Chlorophenyl) Anthranilic Acid; N-(2-Methyl-3- Chloro-4-Hydroxyphenyl)-Anthranilic Acid; Tolfenamic Acid M4A; N-(2-Methyl-3-Chloro-5-Hydroxyphenyl)-Anthranilic Acid; Tolfenamic Acid M5A; Tolfenamic Acid M5B; N-(2-Carboxy-3-Chlorophenyl)-Anthranilic Acid; N-(2-Methyl-3-Chloro-4-Metoxyphenyl)-Anthranilic Acid; Telmisartan; Telmisartan Glucuronide; thiomethyl-conjugate-acetaminophen; Tolcapone; Tolcapone N-Acetyl Amino Metabolite; Tolcapone N-Acetyl Amino Glucuronide; Tolcapone Amine Derivative; Tolcapone Amine Glucuronide; Tolcapone 3-Beta-D-Glucuronide; Tempol 1-O-Glucuronide And 4-O-Glucoside; Tempol 4-O-Glucoside; Tempol 4-O-Glucuronide; Tempol Hydroxylamine.

Boundary reactions, extracellular space, both ways: Trehalose; L-tryptophan; thiomethyl-sulphoxide-acetaminophen-glucuronide; L-tyrosine; uracil; Urea; L-valine; Xanthine; Zinc.

Genes: SAG0167_RS113325, SAG0167_RS118755, WP_000221690.1, SAG0167_RS113200, SAG0167_RS119875, SAG0167_RS120760, QOR44_RS07790, SAG0167_RS113205, SAG0167_RS113735, SAG0167_RS112995, SAG0167_RS112450, SAG0167_RS120025, SAG0167_RS116700, SAG0167_RS121170, SAG0167_RS112690, SAG0167_RS119870, dnaA, SAG0167_RS118570, WP_017649759.1, SAG0167_RS111470, WP_000734875.1, WP_000838178.1, SAG0167_RS114950, gyrB, WP_017649731.1, WP_000246611.1, SAG0167_RS117625, SAG0167_RS120755, SAG0167_RS115760, SAG0167_RS118275, WP_001152975.1, SAG0167_RS113090, SAG0167_RS115610, SAG0167_RS119925, SAG0167_RS116965, SAG0167_RS120215, SAG0167_RS115580, SAG0167_RS111690, SAG0167_RS113540, SAG0167_RS112090, SAG0167_RS111685, SAG0167_RS119430, SAG0167_RS01000000121200, SAG0167_RS118395, SAG0167_RS117005, SAG0167_RS111750, SAG0167_RS113740, SAG0167_RS116960, SAG0167_RS117050, SAG0167_RS117035, SAG0167_RS112785, SAG0167_RS117075, SAG0167_RS120170, SAG0167_RS121105, SAG0167_RS116475, SAG0167_RS118210, SAG0167_RS119425, SAG0167_RS119815, SAG0167_RS114395, SAG0167_RS119665, SAG0167_RS114210, SAG0167_RS115655, fmt, SAG0167_RS116705, SAG0167_RS115200, SAG0167_RS116995, SAG0167_RS115175, SAG0167_RS120095, SAG0167_RS116955, SAG0167_RS117040, SAG0167_RS113550, SAG0167_RS117030, SAG0167_RS111760, SAG0167_RS116985, SAG0167_RS113545, SAG0167_RS116980, SAG0167_RS117080, SAG0167_RS116975, SAG0167_RS111810, SAG0167_RS117025, SAG0167_RS114015, SAG0167_RS113730, SAG0167_RS117015, SAG0167_RS119130, SAG0167_RS117055, SAG0167_RS111060, SAG0167_RS115150, SAG0167_RS115855, SAG0167_RS117000, SAG0167_RS113040, SAG0167_RS112085, SAG0167_RS119680, SAG0167_RS117020, SAG0167_RS117090, SAG0167_RS112795, SAG0167_RS116485, SAG0167_RS116055, SAG0167_RS118670, SAG0167_RS115145, SAG0167_RS119415, SAG0167_RS117010, SAG0167_RS116990, SAG0167_RS111460, SAG0167_RS119420, SAG0167_RS117045, SAG0167_RS114090, SAG0167_RS119395, SAG0167_RS114095, SAG0167_RS115405, SAG0167_RS116970, SAG0167_RS111475, rpoD, SAG0167_RS115395, SAG0167_RS115390, SAG0167_RS117085, WP_000754611.1, SAG0167_RS118870, SAG0167_RS119015, SAG0167_RS111905, SAG0167_RS118250, SAG0167_RS111840, SAG0167_RS118270, SAG0167_RS118255